A KEGG organism pathway
Organism: Anoxybacillus sp. B2M1 (Prokaryotes > Bacteria > Bacilli > Anoxybacillus)
Projected from a reference pathway through KEGG orthologs, so not all of it need apply to this organism.

[Genes]
GFC28_2033: 16S ribosomal RNA [K01977]
GFC28_2276: 16S ribosomal RNA [K01977]
GFC28_2375: 16S ribosomal RNA [K01977]
GFC28_2498: 16S ribosomal RNA [K01977]
GFC28_2583: 16S ribosomal RNA [K01977]
GFC28_2597: 16S ribosomal RNA [K01977]
GFC28_2660: 16S ribosomal RNA [K01977]
GFC28_2683: 16S ribosomal RNA [K01977]
GFC28_3263: 16S ribosomal RNA [K01977]
GFC28_2031: 23S ribosomal RNA [K01980]
GFC28_2273: 23S ribosomal RNA [K01980]
GFC28_2374: 23S ribosomal RNA [K01980]
GFC28_2496: 23S ribosomal RNA [K01980]
GFC28_2581: 23S ribosomal RNA [K01980]
GFC28_2595: 23S ribosomal RNA [K01980]
GFC28_2657: 23S ribosomal RNA [K01980]
GFC28_2680: 23S ribosomal RNA [K01980]
GFC28_3264: 23S ribosomal RNA [K01980]
GFC28_2030: 5S ribosomal RNA [K01985]
GFC28_2272: 5S ribosomal RNA [K01985]
GFC28_2373: 5S ribosomal RNA [K01985]
GFC28_2495: 5S ribosomal RNA [K01985]
GFC28_2580: 5S ribosomal RNA [K01985]
GFC28_2594: 5S ribosomal RNA [K01985]
GFC28_2656: 5S ribosomal RNA [K01985]
GFC28_2679: 5S ribosomal RNA [K01985]
GFC28_3265: 5S ribosomal RNA [K01985]
GFC28_128: hypothetical protein [K02945]
rpsB (GFC28_1206): ribosomal protein S2 [K02967]
rpsC (GFC28_2541): ribosomal protein S3 [K02982]
rpsD (GFC28_3373): ribosomal protein S4 [K02986]
rpsE (GFC28_2530): ribosomal protein S5 [K02988]
rpsF (GFC28_2708): ribosomal protein S6 [K02990]
rpsG (GFC28_2551): ribosomal protein S7 [K02992]
rpsH (GFC28_2533): 30S ribosomal protein S8 [K02994]
rpsI (GFC28_2512): 30S ribosomal protein S9 [K02996]
rpsJ (GFC28_2548): ribosomal protein S10 [K02946]
rpsK (GFC28_2520): 30S ribosomal protein S11 [K02948]
rpsL (GFC28_2552): ribosomal protein S12 [K02950]
rpsM (GFC28_2521): 30S ribosomal protein S13 [K02952]
rpsZ (GFC28_2534): 30S ribosomal protein S14 type Z [K02954]
rpsO (GFC28_1187): ribosomal protein S15 [K02956]
rpsP (GFC28_1260): ribosomal protein S16 [K02959]
rpsQ (GFC28_2538): 30S ribosomal protein S17 [K02961]
rpsR (GFC28_2710): ribosomal protein S18 [K02963]
rpsS (GFC28_2543): ribosomal protein S19 [K02965]
rpsT (GFC28_3653): ribosomal protein S20 [K02968]
rpsU (GFC28_3668): ribosomal protein S21 [K02970]
GFC28_2524: hypothetical protein [K02875]
rplA (GFC28_2560): ribosomal protein L1 [K02863]
rplB (GFC28_2544): ribosomal protein L2 [K02886]
rplC (GFC28_2547): 50S ribosomal protein L3 [K02906]
rplD (GFC28_2546): 50S ribosomal protein L4 [K02926]
rplE (GFC28_2535): 50S ribosomal protein L5 [K02931]
rplF (GFC28_2532): ribosomal protein L6 [K02933]
rplGB (GFC28_2553): ribosome-associated protein L7Ae-like protein [K07590]
rplI (GFC28_2713): ribosomal protein L9 [K02939]
rplJ (GFC28_2558): 50S ribosomal protein L10 [K02864]
rplK (GFC28_2561): ribosomal protein L11 [K02867]
rplL (GFC28_2557): ribosomal protein L7/L12 [K02935]
rplM (GFC28_2513): ribosomal protein L13 [K02871]
rplN (GFC28_2537): ribosomal protein L14 [K02874]
rplO (GFC28_2528): ribosomal protein L15 [K02876]
rplP (GFC28_2540): ribosomal protein L16 [K02878]
rplQ (GFC28_2518): ribosomal protein L17 [K02879]
rplR (GFC28_2531): ribosomal protein L18 [K02881]
rplS (GFC28_1255): ribosomal protein L19 [K02884]
rplT (GFC28_3435): ribosomal protein L20 [K02887]
rplU (GFC28_3537): ribosomal protein L21 [K02888]
rplV (GFC28_2542): ribosomal protein L22 [K02890]
rplW (GFC28_2545): 50S ribosomal protein L23 [K02892]
rplX (GFC28_2536): ribosomal protein L24 [K02895]
GFC28_2630: ribosomal protein L25, Ctc-form [K02897]
rpmA (GFC28_3539): ribosomal protein L27 [K02899]
rpmB (GFC28_1276): ribosomal protein L28 [K02902]
rpmC (GFC28_2539): ribosomal protein L29 [K02904]
rpmD (GFC28_2529): ribosomal protein L30 [K02907]
rpmE (GFC28_2798): ribosomal protein L31 [K02909]
rpmE (GFC28_325): ribosomal protein L31 [K02909]
rpmF (GFC28_1339): ribosomal protein L32 [K02911]
rpmG (GFC28_324): ribosomal protein L33 [K02913]
rpmG (GFC28_3715): ribosomal protein L33 [K02913]
rpmH (GFC28_2692): ribosomal protein L34 [K02914]
rpmI (GFC28_3434): ribosomal protein L35 [K02916]
rpmJ (GFC28_2522): ribosomal protein L36 [K02919]

This pathway is Ribosome - Anoxybacillus sp. B2M1.
KEGG pathway anm03010
Class: Genetic Information Processing > Translation
